A KEGG organism pathway
Organism: Streptomyces sp. PAMC 26508 (Prokaryotes > Bacteria > Actinomycetota > Streptomyces)
Genes are placed on KEGG's reference pathway by orthology. The organism may not use every step.

[Reaction sequence 1]
1. Nitrate <=> Nitrite. Nitrite + Acceptor + H2O <=> Nitrate + Reduced acceptor (R00798, EC 1.7.99.-). Catalysed by assimilatory nitrate reductase electron transfer subunit: F750_2332; assimilatory nitrate reductase catalytic subunit: F750_2323, F750_3046.
2. Nitrite => Ammonia. Ammonia + 3 NAD+ + 2 H2O <=> Nitrite + 3 NADH + 3 H+ (R00787, EC 1.7.1.15). Catalysed by nitrite reductase (NADH) large subunit: F750_2333; nitrite reductase (NADH) small subunit: F750_2334.

[Further reactions]
  Ammonia => L-Glutamine. ATP + L-Glutamate + Ammonia <=> ADP + Orthophosphate + L-Glutamine (R00253, EC 6.3.1.2). Catalysed by glutamine synthetase: F750_1405, F750_2053, F750_2063, F750_2099.
  L-Glutamate <=> Ammonia. L-Glutamate + NAD+ + H2O <=> 2-Oxoglutarate + Ammonia + NADH + H+ (R00243, EC 1.4.1.2, 1.4.1.3). Catalysed by glutamate dehydrogenase (NAD(P)+): F750_6244; glutamate dehydrogenase: F750_2819.
  L-Glutamate <=> Ammonia. L-Glutamate + NADP+ + H2O <=> 2-Oxoglutarate + Ammonia + NADPH + H+ (R00248, EC 1.4.1.13, 1.4.1.3, 1.4.1.4). Catalysed by glutamate dehydrogenase (NAD(P)+): F750_6244; glutamate dehydrogenase (NADP+): F750_4484; glutamate synthase (NADPH) large chain: F750_1876; glutamate synthase (NADPH) small chain: F750_1875.
  L-Glutamine => L-Glutamate. 2 L-Glutamate + NADP+ <=> L-Glutamine + 2-Oxoglutarate + NADPH + H+ (R00114, EC 1.4.1.13). Catalysed by glutamate synthase (NADPH) large chain: F750_1876; glutamate synthase (NADPH) small chain: F750_1875.
  CO2 => HCO3-. HCO3- + H+ <=> CO2 + H2O (R10092, EC 4.2.1.1). Catalysed by carbonic anhydrase: F750_1954, F750_3320, F750_6429.
  2-Nitropropane => Nitrite. Ethylnitronate + Oxygen + Reduced FMN <=> Acetaldehyde + Nitrite + FMN + H2O (R00025, EC 1.13.12.16). Catalysed by nitronate monooxygenase: F750_2370.

[Other genes on the map]
  F750_2288: nitrate/nitrite transporter [K02575]
  F750_2789: nitrate/nitrite transporter [K02575]

The pathway described above: Nitrogen metabolism - Streptomyces sp. PAMC 26508
KEGG pathway strp00910
Class: Metabolism > Energy metabolism
